Drug metabolism in Helicobacter pylori Hp H 27
Subsystem of AGORA2 Helicobacter pylori Hp H 27, a genome-scale metabolic model of Helicobacter pylori Hp H 27, version 2.01. It holds 4 reactions and 1 gene.
Reactions are grouped by the subsystem they have in other AGORA2 strains.

reaction | equation | compartment | EC | gene rule | PMID
Chloramphenicol Microbiota nitroreduction | Chloramphenicol + H+ + NADPH <-> H2O + NADP+ + Nitrosochloramphenicol | cytoplasm | - | 992040.3.1255.peg | -
Cytochrome Cbb3 oxidase (Ubiquinol), periplasmatic | 4 H+ [cytoplasm] + 0.5 O2 [cytoplasm] + Ubiquinol-8 [cytoplasm] -> H2O [cytoplasm] + 4 H+ [periplasm] + Ubiquinone-8 [cytoplasm] | several | - | - | -
Clonazepam Microbiota nitroreduction | Clonazepam + 3 H+ + 3 NADPH <-> 7-Aminoclonazepam + 2 H2O + 3 NADP+ | cytoplasm | - | 992040.3.1255.peg | -
Nitrazepam Microbiota nitroreduction | 3 H+ + 3 NADPH + Nitrazepam, Benzalin, Neozepam <-> 7-Amino Nitrozepam + 2 H2O + 3 NADP+ | cytoplasm | - | 992040.3.1255.peg | -